Glutamate metabolism in Escherichia coli str. K-12 substr. MG1655
Subsystem of testModelManipulation (opencobra/cobratoolbox), a genome-scale metabolic model of Escherichia coli str. K-12 substr. MG1655. It holds 6 reactions and 11 genes.

- ATP C10H12N5O13P3 + glu-L + Ammonium => ADP C10H12N5O10P2 + gln-L + H+ + Phosphate in the cytosol. Glutamine synthetase (EC 6.3.1.2), encoded by glnA or puuA.
- gln-L + H2O => glu-L + Ammonium in the cytosol. Glutaminase (EC 1.4.1.13, 1.4.7.1, 3.5.1.2), encoded by pabB or glsA or glsB or ansB.
- glu-L + H+ => 4-Aminobutanoate + CO2 in the cytosol. Glutamate Decarboxylase (EC 4.1.1.15), encoded by gadA or gadB.
- glu-L + H2O + NADP+ => 2-Oxoglutarate + H+ + NADPH + Ammonium in the cytosol. Glutamate dehydrogenase (NADP) (EC 1.4.1.13, 1.4.1.3, 1.4.1.4), encoded by gdhA.
- 2-Oxoglutarate + H+ + NADPH + Ammonium => glu-L + H2O + NADP+ in the cytosol. Glutamate dehydrogenase (NADP) (EC 1.4.1.13, 1.4.1.3, 1.4.1.4), encoded by gdhA.
- 2-Oxoglutarate + gln-L + H+ + NADPH => 2 glu-L + NADP+ in the cytosol. Glutamate synthase (NADPH) (EC 1.4.1.13), encoded by gltB and gltD.